# Cardiolipin Biosynthesis CL(14:0/17:0/21:0/a-21:0) (SMP0274784)

Organism: Mus musculus
Category: Metabolite Pathway / Metabolic

## Description
Cardiolipin (CL) is an important component of the inner mitochondrial membrane where it constitutes about 20% of the total lipid composition. It is essential for the optimal function of numerous enzymes that are involved in mitochondrial energy metabolism (Wikipedia). Cardiolipin biosynthesis occurs mainly in the mitochondria, but there also exists an alternative synthesis route for CDP-diacylglycerol that takes place in the endoplasmic reticulum. This second route may supplement this pathway. All membrane-localized enzymes are coloured dark green in the image. First, dihydroxyacetone phosphate (or glycerone phosphate) from glycolysis is used by the cytosolic enzyme glycerol-3-phosphate dehydrogenase [NAD(+)] to synthesize sn-glycerol 3-phosphate. Second, the mitochondrial outer membrane enzyme glycerol-3-phosphate acyltransferase esterifies an acyl-group to the sn-1 position of sn-glycerol 3-phosphate to form 1-acyl-sn-glycerol 3-phosphate (lysophosphatidic acid or LPA). Third, the enzyme 1-acyl-sn-glycerol-3-phosphate acyltransferase converts LPA into phosphatidic acid (PA or 1,2-diacyl-sn-glycerol 3-phosphate) by esterifying an acyl-group to the sn-2 position of the glycerol backbone. PA is then transferred to the inner mitochondrial membrane to continue cardiolipin synthesis. Fourth, magnesium-dependent phosphatidate cytidylyltransferase catalyzes the conversion of PA into CDP-diacylglycerol. Fifth, CDP-diacylglycerol--glycerol-3-phosphate 3-phosphatidyltransferase synthesizes phosphatidylglycerophosphate (PGP). Sixth, phosphatidylglycerophosphatase and protein-tyrosine phosphatase dephosphorylates PGP to form phosphatidylglycerol (PG). Last, cardiolipin synthase catalyzes the synthesis of cardiolipin by transferring a phosphatidyl group from a second CDP-diacylglycerol to PG. It requires a divalent metal cation cofactor.

## References
PMID 3027100, PMID 3755721, PMID 3015943, PMID 1721057, PMID 16682971, PMID 16141072